salinosporamide A biosynthesis in an organism or community that the file does not name
Subsystem of BY (cumbof/muODE), a genome-scale metabolic model of an organism or community that the file does not name. It holds 12 reactions and 3 genes.

1. Adenosine:phosphate alpha-D-ribosyltransferase (rxn01138_c0), EC 2.4.2.1
   Phosphate + Adenosine <-> Adenine + Ribose 1-phosphate  (cytosol)
   Genes: CM170637_1_2346 or CM170637_1_4921

2. Deoxyadenosine:orthophosphate ribosyltransferase (rxn01859_c0), EC 2.4.2.1
   Phosphate + Deoxyadenosine <-> Adenine + deoxyribose-1-phosphate  (cytosol)
   Genes: CM170637_1_2346 or CM170637_1_4921

3. Deoxyguanosine:orthophosphate ribosyltransferase (rxn01446_c0), EC 2.4.2.1
   Phosphate + Deoxyguanosine <-> Guanine + deoxyribose-1-phosphate  (cytosol)
   Genes: CM170637_1_2346 or CM170637_1_4921

4. guanosine:phosphate alpha-D-ribosyltransferase (rxn01548_c0), EC 2.4.2.1
   Phosphate + Guanosine <-> Ribose 1-phosphate + Guanine  (cytosol)
   Genes: CM170637_1_2346 or CM170637_1_4921

5. inosine:phosphate alpha-D-ribosyltransferase (rxn01358_c0), EC 2.4.2.1
   Phosphate + Inosine <-> Ribose 1-phosphate + HYXN  (cytosol)
   Genes: CM170637_1_2346 or CM170637_1_4921

6. Deoxyinosine:orthophosphate ribosyltransferase (rxn01985_c0), EC 2.4.2.1
   Phosphate + Deoxyinosine <-> HYXN + deoxyribose-1-phosphate  (cytosol)
   Genes: CM170637_1_2346 or CM170637_1_4921

7. deoxyuridine:orthophosphate 2-deoxy-D-ribosyltransferase (rxn01799_c0), EC 2.4.2.1
   Phosphate + Deoxyuridine <-> Uracil + deoxyribose-1-phosphate  (cytosol)
   Genes: CM170637_1_2346 or CM170637_1_4921

8. purine-nucleoside:phosphate ribosyltransferase (rxn01684_c0), EC 2.4.2.1
   Phosphate + Nebularine <-> Ribose 1-phosphate + Purine  (cytosol)
   Genes: CM170637_1_2346 or CM170637_1_4921

9. Chorismate pyruvatemutase (rxn01256_c0), EC 5.4.99.5
   Chorismate -> Prephenate  (cytosol)
   Genes: CM170637_1_174

10. N-Ribosylnicotinamide:orthophosphate ribosyltransferase (rxn01646_c0), EC 2.4.2.1
   Phosphate + N-Ribosylnicotinamide -> H+ + Ribose 1-phosphate + Nicotinamide  (cytosol)
   Genes: CM170637_1_2346 or CM170637_1_4921

11. Nicotinate D-ribonucleoside:orthophosphate ribosyltransferase (rxn01647_c0), EC 2.4.2.1
   Phosphate + Nicotinate D-ribonucleoside -> H+ + Ribose 1-phosphate + Niacin  (cytosol)
   Genes: CM170637_1_2346 or CM170637_1_4921

12. Xanthosine:orthophosphate ribosyltransferase (rxn01649_c0), EC 2.4.2.1
   Phosphate + Xanthosine -> Ribose 1-phosphate + XAN  (cytosol)
   Genes: CM170637_1_2346 or CM170637_1_4921

Genes: CM170637_1_2346, CM170637_1_4921, CM170637_1_174